Cardiolipin Biosynthesis CL(18:0/18:2(9Z,12Z)/22:6(4Z,7Z,10Z,13Z,16Z,19Z)/20:2(11Z,14Z)) (SMP0650695)

Organism: Rattus norvegicus
Category: Metabolite Pathway / Metabolic

Summary:
Cardiolipin (CL) is an important component of the inner mitochondrial membrane where it constitutes about 20% of the total lipid composition. It is essential for the optimal function of numerous enzymes that are involved in mitochondrial energy metabolism (Wikipedia). Cardiolipin biosynthesis occurs mainly in the mitochondria, but there also exists an alternative synthesis route for CDP-diacylglycerol that takes place in the endoplasmic reticulum. This second route may supplement this pathway. All membrane-localized enzymes are coloured dark green in the image. First, dihydroxyacetone phosphate (or glycerone phosphate) from glycolysis is used by the cytosolic enzyme glycerol-3-phosphate dehydrogenase [NAD(+)] to synthesize sn-glycerol 3-phosphate. Second, the mitochondrial outer membrane enzyme glycerol-3-phosphate acyltransferase esterifies an acyl-group to the sn-1 position of sn-glycerol 3-phosphate to form 1-acyl-sn-glycerol 3-phosphate (lysophosphatidic acid or LPA). Third, the enzyme 1-acyl-sn-glycerol-3-phosphate acyltransferase converts LPA into phosphatidic acid (PA or 1,2-diacyl-sn-glycerol 3-phosphate) by esterifying an acyl-group to the sn-2 position of the glycerol backbone. PA is then transferred to the inner mitochondrial membrane to continue cardiolipin synthesis. Fourth, magnesium-dependent phosphatidate cytidylyltransferase catalyzes the conversion of PA into CDP-diacylglycerol. Fifth, CDP-diacylglycerol--glycerol-3-phosphate 3-phosphatidyltransferase synthesizes phosphatidylglycerophosphate (PGP). Sixth, phosphatidylglycerophosphatase and protein-tyrosine phosphatase dephosphorylates PGP to form phosphatidylglycerol (PG). Last, cardiolipin synthase catalyzes the synthesis of cardiolipin by transferring a phosphatidyl group from a second CDP-diacylglycerol to PG. It requires a divalent metal cation cofactor.

References:
PMID 15057822, PMID 22673903, PMID 15489334, PMID 15632090